One subsystem of AGORA2 Enterococcus faecalis UAA1489, a genome-scale metabolic model of Enterococcus faecalis UAA1489, version 2.01: 181 reactions and 125 genes.

- ATP + H2O -> ADP + H+ + phosphate in the cytosol. Demand for ATP, Cytosolic, no gene assigned.
- -> DNA replication in the cytosol. DNA replication, encoded by UA9_RS11620 and (UA9_RS21505 or UA9_RS12175 or UA9_RS12220 or UA9_RS04390) and (UA9_RS10285 or UA9_RS08290 or UA9_RS14730 or UA9_RS10290) and UA9_RS11560 and UA9_RS16000 and UA9_RS11930 and UA9_RS07560 and UA9_RS04355 and UA9_RS12085 and UA9_RS17515 and UA9_RS17425 and UA9_RS04375 and UA9_RS07555 and UA9_RS04380 and UA9_RS11925 and UA9_RS19190 and UA9_RS11480 and unknown gene and UA9_RS11565 and unknown gene and UA9_RS19055 and UA9_RS09080 and UA9_RS04360.
- -> Protein biosynthesis in the cytosol. Protein biosynthesis, encoded by UA9_RS18060 and UA9_RS05180 and UA9_RS04405 and UA9_RS15815 and UA9_RS05185 and UA9_RS15780 and UA9_RS05155 and UA9_RS13945 and UA9_RS08705 and UA9_RS05220 and UA9_RS15985 and unknown gene and UA9_RS07925 and UA9_RS17215 and UA9_RS08875 and UA9_RS05160 and UA9_RS05250 and UA9_RS15810 and UA9_RS05130 and UA9_RS05245 and UA9_RS18910 and UA9_RS12640 and UA9_RS15855 and UA9_RS05235 and (UA9_RS06880 or UA9_RS05225 or UA9_RS19530) and (UA9_RS04800 or UA9_RS04140) and UA9_RS05170 and UA9_RS13605 and UA9_RS05275 and UA9_RS05255 and UA9_RS19845 and UA9_RS05285 and UA9_RS17220 and UA9_RS08450 and (UA9_RS12850 or UA9_RS07100) and UA9_RS04550 and UA9_RS05165 and UA9_RS05175 and UA9_RS04350 and UA9_RS19145 and UA9_RS05295 and UA9_RS05200 and UA9_RS09770 and UA9_RS05455 and UA9_RS05190 and (UA9_RS06885 or UA9_RS09100 or UA9_RS06680) and UA9_RS16125 and (UA9_RS17045 or UA9_RS15215) and UA9_RS08715 and UA9_RS05205 and UA9_RS13940 and UA9_RS17610 and UA9_RS18935 and UA9_RS08445 and UA9_RS10785 and UA9_RS04560 and UA9_RS07580 and UA9_RS19850 and UA9_RS05240 and UA9_RS19180 and UA9_RS04395 and UA9_RS05195 and UA9_RS05210 and UA9_RS07575 and (UA9_RS17280 or UA9_RS19535 or UA9_RS06895 or UA9_RS17600) and UA9_RS05215 and UA9_RS17210 and UA9_RS07570 and UA9_RS08520 and UA9_RS09500 and UA9_RS15655 and UA9_RS05430 and UA9_RS05125 and UA9_RS04385 and UA9_RS05230 and UA9_RS09495 and UA9_RS05280.
- -> RNA transcription in the cytosol. RNA transcription, encoded by UA9_RS19060 and UA9_RS05290 and UA9_RS11485 and UA9_RS11655 and UA9_RS19875 and UA9_RS09875 and (UA9_RS20500 or UA9_RS19880) and unknown gene and UA9_RS04345 and UA9_RS13610 and UA9_RS09880 and UA9_RS10235 and unknown gene.
Boundary reactions, cytosol, leaves the system: 2-(Hydroxymethyl)phenol; 4-Hydroxy-benzyl alcohol; 5-deoxyribose; 5-Methylthio-D-ribose; glycolaldehyde; Hydroquinone; Sodium; teichuronic acid (GlcA + GalNac, 45 repeating unit).
Boundary reactions, cytosol, both ways: 4,5-dihydroxy-2,3-pentanedione; Produced biomass; Peptidoglycan polymer (n-1 subunits).
Boundary reactions, extracellular space, both ways: 1,5-Diaminopentane; 2-Oxobutanoate; L-dopa; 4-Aminobenzoate; 4-Amino-5-hydroxymethyl-2-methylpyrimidine; 5-Fluorouracil; 5-Methyltetrahydrofolate; 7-Aminoclonazepam; Acetate; Acetaldehyde; N-acetyl-D-glucosamine; (R)-Acetoin; Adenine; Adenosine; Adenosylcobalamin; L-alanine; L-alanyl-L-aspartate; L-alanyl-L-glutamine; L-alanyl-L-glutamate; L-alanylglycine; L-alanyl-L-histidine; L-alanyl-L-leucine; L-alanyl-L-threonine; Allantoin; 7-Amino Nitrozepam; L-arabinose; Arbutin; L-arginine; Arsenobetaine; L-asparagine; L-aspartate; Biotin; calcium(2+); Cob(I)alamin; Cob(II)alamin; Cadmium; cellobiose; L-cysteinylglycine; Chloramphenicol; Choline; Choline sulfate; Citrate; Chloride; Carbon dioxide; Co2+; L-Carnitine; cytosine; crotonobetaine; Cu2+; L-cysteine; Clonazepam; Gemcitabine; 2,2-Difluorodeoxyuridine; Dopamine; 2-deoxy-D-ribose; Ethanolamine; Ethanol; 5-Fluorocytosine; Fe2+; Fe3+; Ferrichrome; Folate; Formate; D-Fructose; D-Galactose; galactitol; D-Glucosamine; gamma-butyrobetaine; D-glucose; D-gluconate; L-glutamine; L-glutamate; Glycine; Glycyl-L-asparagine; Glycyl-L-aspartate; glycine betaine; Glycerol; Gly-Cys; Glycyl-L-glutamine; Glycyl-L-glutamate; Glycylleucine; Glycyl-L-methionine; Glycylphenylalanine; Glycylproline; Glycyl-L-tyrosine; Guanine; proton; Water; Hydrogen sulfide; Hg2+; L-histidine; Hypoxanthine; L-isoleucine; potassium; Kestose (2 fru, 1 glc inulin-type fructo-oligosaccharide); Kestopentaose (4 fru, 1 glc inulin-type fructo-oligosaccharide); Kestotetraose (3 fru, 1 glc inulin-type fructo-oligosaccharide); D-lactate; L-lactate; Lactulose; Lactose; L-leucine; L-lysine; L-malate; Maltose; Maltohexaose; maltotriose; D-Mannose; D-Methionine; L-methionine; L-methionyl-L-alanine; L-methionine-R-sulfoxide; L-Methionine Sulfoxide; magnesium; Mn2+; D-Mannitol; Menaquinone 7; Menaquinone 8; Sodium; Nicotinate; Nitrosochloramphenicol; Ammonium; NMN; Nitrite; Nitrate; Nitrazepam, Benzalin, Neozepam; O2; Ornithine; Lead; L-phenylalanine; Protoheme; hydrogenphosphate; (R)-Pantothenate; Diphosphate; L-proline; Putrescine; Pyridoxamine; Pyridoxal; Pyridoxine; Pyruvate; Ubiquinone-8; R406; R788 (Fostamatinib); D-ribose; Riboflavin; Salicin; D-glucitol; L-serine; sulfate; Spermidine.
Boundary reactions, extracellular space, both ways: Succinate; Sucrose; 5,6,7,8-Tetrahydrofolate; Thiamin; L-threonine; trimethylamine; Trimethylamine N-oxide; Trehalose; L-tryptophan; Tyramine; L-tyrosine; uracil; Urea; L-valine; Xanthine; Zinc.

Genes: UA9_RS11620, UA9_RS21505, UA9_RS12175, UA9_RS12220, UA9_RS04390, UA9_RS10285, UA9_RS08290, UA9_RS14730, UA9_RS10290, UA9_RS11560, UA9_RS16000, UA9_RS11930, UA9_RS07560, UA9_RS04355, UA9_RS12085, UA9_RS17515, UA9_RS17425, UA9_RS04375, UA9_RS07555, UA9_RS04380, UA9_RS11925, UA9_RS19190, UA9_RS11480, UA9_RS11565, UA9_RS19055, UA9_RS09080, UA9_RS04360, UA9_RS18060, UA9_RS05180, UA9_RS04405, UA9_RS15815, UA9_RS05185, UA9_RS15780, UA9_RS05155, UA9_RS13945, UA9_RS08705, UA9_RS05220, UA9_RS15985, UA9_RS07925, UA9_RS17215, UA9_RS08875, UA9_RS05160, UA9_RS05250, UA9_RS15810, UA9_RS05130, UA9_RS05245, UA9_RS18910, UA9_RS12640, UA9_RS15855, UA9_RS05235, UA9_RS06880, UA9_RS05225, UA9_RS19530, UA9_RS04800, UA9_RS04140, UA9_RS05170, UA9_RS13605, UA9_RS05275, UA9_RS05255, UA9_RS19845, UA9_RS05285, UA9_RS17220, UA9_RS08450, UA9_RS12850, UA9_RS07100, UA9_RS04550, UA9_RS05165, UA9_RS05175, UA9_RS04350, UA9_RS19145, UA9_RS05295, UA9_RS05200, UA9_RS09770, UA9_RS05455, UA9_RS05190, UA9_RS06885, UA9_RS09100, UA9_RS06680, UA9_RS16125, UA9_RS17045, UA9_RS15215, UA9_RS08715, UA9_RS05205, UA9_RS13940, UA9_RS17610, UA9_RS18935, UA9_RS08445, UA9_RS10785, UA9_RS04560, UA9_RS07580, UA9_RS19850, UA9_RS05240, UA9_RS19180, UA9_RS04395, UA9_RS05195, UA9_RS05210, UA9_RS07575, UA9_RS17280, UA9_RS19535, UA9_RS06895, UA9_RS17600, UA9_RS05215, UA9_RS17210, UA9_RS07570, UA9_RS08520, UA9_RS09500, UA9_RS15655, UA9_RS05430, UA9_RS05125, UA9_RS04385, UA9_RS05230, UA9_RS09495, UA9_RS05280, UA9_RS19060, UA9_RS05290, UA9_RS11485, UA9_RS11655, UA9_RS19875, UA9_RS09875, UA9_RS20500, UA9_RS19880, UA9_RS04345, UA9_RS13610, UA9_RS09880, UA9_RS10235

Subsystem: Exchange/demand reaction